Alternate Carbon Metabolism in Escherichia coli O83:H1 str. NRG 857C
Subsystem of KBase model GCF_000183345.1, a genome-scale metabolic model of Escherichia coli O83:H1 str. NRG 857C. It holds 11 reactions and 11 genes.
The model file names no subsystems; reactions are grouped by the subsystem or pathway that their identifiers have in BiGG, VMH, KEGG or MetaCyc, so a group may be only a fragment of its pathway.

1. Lactose galactohydrolase, EC 3.2.1.108, 3.2.1.23
   H2O + LACT ⇌ D-Glucose + Galactose  (cytosol)
   Genes: NRG857_01665

2. Amylomaltase (maltohexaose), EC 2.4.1.25
   Maltose + Maltohexaose ⇌ D-Glucose + Maltoheptaose  (cytosol)
   Genes: NRG857_16910

3. Maltodextrin phosphorylase (maltoheptaose)
   Phosphate + Maltoheptaose ⇌ Glucose-1-phosphate + Maltohexaose  (cytosol)
   Genes: NRG857_16915

4. Maltodextrin phosphorylase (maltopentaose)
   Phosphate + Maltopentaose ⇌ Glucose-1-phosphate + Maltotetraose  (cytosol)
   Genes: NRG857_16915

5. Maltodextrin phosphorylase (maltohexaose)
   Phosphate + Maltohexaose ⇌ Glucose-1-phosphate + Maltopentaose  (cytosol)
   Genes: NRG857_16915

6. Acetyl-CoA:maltose O-acetyltransferase, EC 2.3.1.79
   Acetyl-CoA + Maltose → CoA + Acetyl-maltose  (cytosol)
   Genes: NRG857_02170

7. D-Mannitol-1-phosphate:NAD+ 5-oxidoreductase, EC 1.1.1.17
   NAD + D-mannitol-1-phosphate ⇌ NADH + H+ + D-fructose-6-phosphate  (cytosol)
   Genes: NRG857_17895

8. Arbutin 6-phosphate glucohydrolase, EC 3.2.1.86
   H2O + Arbutin-6P ⇌ D-glucose-6-phosphate + Quinol  (cytosol)
   Genes: NRG857_07565 and NRG857_18530 and NRG857_14245

9. Glycolate oxidase
   Glycolate + Ubiquinone-8 ⇌ Glyoxalate + Ubiquinol-8  (cytosol)
   Genes: NRG857_14750 and NRG857_14745 and NRG857_14740

10. Glycolate oxidase
   Glycolate + Menaquinone 8 → Glyoxalate + Menaquinol 8  (cytosol)
   Genes: NRG857_14745 and NRG857_14740 and NRG857_14750

11. Glycolate oxidase
   Glycolate + 2-Demethylmenaquinone 8 → Glyoxalate + 2-Demethylmenaquinol 8  (cytosol)
   Genes: NRG857_14750 and NRG857_14745 and NRG857_14740